One subsystem of ModelinRefCondition_q8h2 (SystemsBioinformatics/cbmpy), a genome-scale metabolic model of an organism or community that the file does not name: 3 reactions.
The model file names no subsystems; reactions are grouped by the subsystem or pathway that their identifiers have in BiGG, VMH, KEGG or MetaCyc, so a group may be only a fragment of its pathway.

1. 2C-methyl-D-erythritol 2,4 cyclodiphosphate dehydratase
   NADPH + 2-C-methyl-D-erythritol 2,4-cyclodiphosphate => H2O + NADP+ + 1-hydroxy-2-methyl-2-(E)-butenyl 4-diphosphate  (cytosol)

2. 1-hydroxy-2-methyl-2-(E)-butenyl 4-diphosphate reductase (ipdp), EC 1.17.1.2
   H+ + NADPH + 1-hydroxy-2-methyl-2-(E)-butenyl 4-diphosphate => H2O + NADP+ + Isopentenyl diphosphate  (cytosol)

3. 1-hydroxy-2-methyl-2-(E)-butenyl 4-diphosphate reductase (dmpp), EC 1.17.1.2
   H+ + NADPH + 1-hydroxy-2-methyl-2-(E)-butenyl 4-diphosphate => H2O + NADP+ + Dimethylallyl diphosphate  (cytosol)

Subsystem: Terpenoid backbone biosynthesis